One subsystem of ecModel (SysBioChalmers/EnzymeConstrained_humanModels), a genome-scale metabolic model of Homo sapiens: 27 reactions and 12 genes.

1. (arm)
   H+ + L-arabinose + NADPH => pmet_HMR_8341  (cytosol)
   Genes: AKR7A2 or AKR1B1 or AKR1A1

2. (No1)
   pmet_HMR_8341 [cytosol] + 1.5518e-06 prot_O43488 [extracellular] => L-arabitol [cytosol] + NADP+ [cytosol]
   Genes: AKR7A2

3. (reversible)
   L-arabitol + NAD+ => H+ + L-xylulose + NADH  (cytosol)

4. HMR_8342
   H+ + L-xylulose + NADH => L-arabitol + NAD+  (cytosol)

5. (No1)
   H+ [cytosol] + L-xylulose [cytosol] + NADPH [cytosol] + 0.00018519 prot_Q7Z4W1 [extracellular] => NADP+ [cytosol] + xylitol [cytosol]
   Genes: DCXR

6. (arm)
   NAD+ + xylitol => pmet_HMR_4591  (cytosol)
   Genes: PECR or MECR

7. (No1)
   pmet_HMR_4591 [cytosol] + 8.7627e-05 prot_Q9BY49 [extracellular] => H+ [cytosol] + L-xylulose [cytosol] + NADH [cytosol]
   Genes: PECR

8. (No2)
   pmet_HMR_4591 [cytosol] + 7.8006e-07 prot_Q9BV79 [extracellular] => H+ [cytosol] + L-xylulose [cytosol] + NADH [cytosol]
   Genes: MECR

9. (No1)
   NAD+ [cytosol] + xylitol [cytosol] + 0.00010288 prot_Q00796 [extracellular] => D-xylulose [cytosol] + H+ [cytosol] + NADH [cytosol]
   Genes: SORD

10. (reversible) (No1)
   ATP [cytosol] + D-xylulose [cytosol] + 7.9365e-06 prot_O75191 [extracellular] => ADP [cytosol] + D-xylulose-5-phosphate [cytosol] + H+ [cytosol]
   Genes: XYLB

11. (No1)
   ADP [cytosol] + D-xylulose-5-phosphate [cytosol] + H+ [cytosol] + 7.9365e-06 prot_O75191 [extracellular] => ATP [cytosol] + D-xylulose [cytosol]
   Genes: XYLB

12. (reversible) (arm)
   NADP+ + xylitol => pmet_HMR_4592_REV  (cytosol)
   Genes: AKR1B1 or AKR1B10

13. (reversible) (No1)
   1.9425e-06 prot_P15121 [extracellular] + pmet_HMR_4592_REV [cytosol] => D-xylose [cytosol] + H+ [cytosol] + NADPH [cytosol]
   Genes: AKR1B1

14. (arm)
   D-xylose + H+ + NADPH => pmet_HMR_4592  (cytosol)
   Genes: AKR1B1 or AKR1B10

15. (No1)
   0.0001634 prot_P15121 [extracellular] + pmet_HMR_4592 [cytosol] => NADP+ [cytosol] + xylitol [cytosol]
   Genes: AKR1B1

16. (No2)
   1.5518e-06 prot_O60218 [extracellular] + pmet_HMR_4592 [cytosol] => NADP+ [cytosol] + xylitol [cytosol]
   Genes: AKR1B10

17. (reversible) (No2)
   1.1067e-06 prot_O60218 [extracellular] + pmet_HMR_4592_REV [cytosol] => D-xylose [cytosol] + H+ [cytosol] + NADPH [cytosol]
   Genes: AKR1B10

18. (No2)
   1.9425e-06 prot_P15121 [extracellular] + pmet_HMR_8341 [cytosol] => L-arabitol [cytosol] + NADP+ [cytosol]
   Genes: AKR1B1

19. (No3)
   4.2735e-05 prot_P14550 [extracellular] + pmet_HMR_8341 [cytosol] => L-arabitol [cytosol] + NADP+ [cytosol]
   Genes: AKR1A1

20. (No1)
   H2O [cytosol] + UDP-glucuronate [cytosol] + 5.0875e-08 prot_Q9Y673 [extracellular] => D-glucuronate 1-phosphate [cytosol] + 2 H+ [cytosol] + UMP [cytosol]
   Genes: ALG5

21. (No1)
   H2O [cytosol] + UDP-glucuronate [cytosol] + 0.00016437 prot_Q8NBZ7 [extracellular] => glucuronate [cytosol] + H+ [cytosol] + UDP [cytosol]
   Genes: UXS1

22. (No1)
   glucuronate [cytosol] + H+ [cytosol] + NADPH [cytosol] + 4.2735e-05 prot_P14550 [extracellular] => L-gulonate [cytosol] + NADP+ [cytosol]
   Genes: AKR1A1

23. (reversible) (No1)
   L-gulonate [cytosol] + NAD+ [cytosol] + 3.7538e-05 prot_Q9Y2S2 [extracellular] => 3-dehydro-L-gulonate [cytosol] + H+ [cytosol] + NADH [cytosol]
   Genes: CRYL1

24. (No1)
   3-dehydro-L-gulonate [cytosol] + H+ [cytosol] + NADH [cytosol] + 3.7538e-05 prot_Q9Y2S2 [extracellular] => L-gulonate [cytosol] + NAD+ [cytosol]
   Genes: CRYL1

25. (reversible) (No1)
   L-gulonate [cytosol] + NADP+ [cytosol] + 2.0839e-07 prot_P14550 [extracellular] => glucuronate [cytosol] + H+ [cytosol] + NADPH [cytosol]
   Genes: AKR1A1

26. (No1)
   glucuronate [endoplasmic reticulum] + H+ [endoplasmic reticulum] + NADPH [endoplasmic reticulum] + 4.2735e-05 prot_P14550 [extracellular] => L-gulonate [endoplasmic reticulum] + NADP+ [endoplasmic reticulum]
   Genes: AKR1A1

27. (reversible) (No1)
   L-gulonate [endoplasmic reticulum] + NADP+ [endoplasmic reticulum] + 2.0839e-07 prot_P14550 [extracellular] => glucuronate [endoplasmic reticulum] + H+ [endoplasmic reticulum] + NADPH [endoplasmic reticulum]
   Genes: AKR1A1

Subsystem: Pentose and glucuronate interconversions